Pathway: Butanoate metabolism - Bordetella bronchiseptica MO149
KEGG pathway bbm00650
Organism: Bordetella bronchiseptica MO149 (Prokaryotes > Bacteria > Betaproteobacteria > Bordetella)
The steps and any description are KEGG's general ones. This genome's genes are matched to them by orthology.
Class: Metabolism > Carbohydrate metabolism

## GABA (gamma-Aminobutyrate) shunt (module M00027, complete in this genome)
(1) L-Glutamate => 4-Aminobutanoate. L-Glutamate <=> 4-Aminobutanoate + CO2 (R00261, EC 4.1.1.15). Catalysed by glutamate decarboxylase: BN115_2465.
(2) 4-Aminobutanoate <=> Succinate semialdehyde. 4-Aminobutanoate + 2-Oxoglutarate <=> Succinate semialdehyde + L-Glutamate (R01648, EC 2.6.1.19). Catalysed by 4-aminobutyrate aminotransferase: goaG (BN115_1709); 4-aminobutyrate aminotransferase / (S)-3-amino-2-methylpropionate transaminase / 5-aminovalerate transaminase: BN115_3155. Alternatively: 4-Aminobutanoate + Pyruvate <=> Succinate semialdehyde + L-Alanine (R10178, EC 2.6.1.96). Catalysed by 4-aminobutyrate---pyruvate transaminase: BN115_3162.
(3) Succinate semialdehyde => Succinate. Succinate semialdehyde + NAD+ + H2O <=> Succinate + NADH + H+ (R00713, EC 1.2.1.16). Catalysed by succinate-semialdehyde dehydrogenase / glutarate-semialdehyde dehydrogenase: BN115_0038, gabD (BN115_0308), gabD (BN115_1708), gabD (BN115_3284), BN115_4000. Alternatively: Succinate semialdehyde + NADP+ + H2O <=> Succinate + NADPH + H+ (R00714, EC 1.2.1.16, 1.2.1.79). Catalysed by succinate-semialdehyde dehydrogenase / glutarate-semialdehyde dehydrogenase: BN115_0038, gabD, BN115_4000.

## Ketone body biosynthesis, acetyl-CoA => acetoacetate/3-hydroxybutyrate/acetone (module M00088, partly present)
(1) Acetyl-CoA <=> Acetoacetyl-CoA. 2 Acetyl-CoA <=> CoA + Acetoacetyl-CoA (R00238, EC 2.3.1.16, 2.3.1.9). Catalysed by acetyl-CoA C-acetyltransferase: BN115_4604, BN115_3932, BN115_0639, BN115_1787, BN115_2011, BN115_0587, BN115_1697, BN115_2369, BN115_3270, BN115_0521, BN115_0551.
(2) Acetoacetyl-CoA + Acetyl-CoA => (S)-3-Hydroxy-3-methylglutaryl-CoA. Reaction R01978. No gene is listed for this step.
(3) (S)-3-Hydroxy-3-methylglutaryl-CoA => Acetoacetate + Acetyl-CoA. (S)-3-Hydroxy-3-methylglutaryl-CoA <=> Acetyl-CoA + Acetoacetate (R01360, EC 4.1.3.4). Catalysed by hydroxymethylglutaryl-CoA lyase: BN115_0488, hmgL (BN115_0688), hmgL (BN115_2029), hmgcL (BN115_0228), BN115_0606.
(4) Acetoacetate <=> (R)-3-Hydroxybutanoate. (R)-3-Hydroxybutanoate + NAD+ <=> Acetoacetate + NADH + H+ (R01361, EC 1.1.1.30). Catalysed by 3-hydroxybutyrate dehydrogenase: BN115_3563, BN115_3762.
(5) From the product of step 3: Acetoacetate => Acetone. Reaction R01366. No gene is listed for this step.

## Further reactions
* Acetoacetate <=> Acetoacetyl-CoA. Succinyl-CoA + Acetoacetate <=> Succinate + Acetoacetyl-CoA (R00410, EC 2.8.3.5). Catalysed by 3-oxoacid CoA-transferase subunit A: BN115_3389, scoA (BN115_0347); 3-oxoacid CoA-transferase subunit B: BN115_3388, scoB (BN115_0346).
* Succinate <=> Fumarate. Quinone + Succinate <=> Hydroquinone + Fumarate (R02164, EC 1.3.5.1). Catalysed by succinate dehydrogenase flavoprotein subunit: sdhA (BN115_3351), sdhA (BN115_1558); succinate dehydrogenase iron-sulfur subunit: sdhB (BN115_3350); succinate dehydrogenase cytochrome b subunit: sdhC (BN115_3353); succinate dehydrogenase membrane anchor subunit: sdhD (BN115_3352).
* (R)-Malate <=> Pyruvate. (R)-Malate + NAD+ <=> Pyruvate + CO2 + NADH + H+ (R00215, EC 1.1.1.83). Catalysed by tartrate dehydrogenase/decarboxylase / D-malate dehydrogenase: BN115_4216, BN115_3149.
* Pyruvate => (S)-2-Acetolactate. (S)-2-Acetolactate + CO2 <=> 2 Pyruvate (R00226, EC 2.2.1.6). Catalysed by acetolactate synthase I/II/III large subunit: BN115_4625, ilvI (BN115_3559), BN115_0323, BN115_1172, BN115_1382, BN115_1555, BN115_0882, ilvG (BN115_2474), ilvG (BN115_1386), ilvB (BN115_2017), BN115_3494, ilvB (BN115_0334), BN115_0717; acetolactate synthase I/III small subunit: ilvH (BN115_3558).
* Diacetyl => (S)-Acetoin. Diacetyl + NADH + H+ <=> (S)-Acetoin + NAD+ (R09078, EC 1.1.1.304). Catalysed by meso-butanediol dehydrogenase / (S,S)-butanediol dehydrogenase / diacetyl reductase: BN115_1650, BN115_2422.
* (S)-Acetoin <=> (S,S)-Butane-2,3-diol. (S,S)-Butane-2,3-diol + NAD+ <=> (S)-Acetoin + NADH + H+ (R03707, EC 1.1.1.76). Catalysed by meso-butanediol dehydrogenase / (S,S)-butanediol dehydrogenase / diacetyl reductase: BN115_1650, BN115_2422.
* Crotonoyl-CoA <=> (S)-3-Hydroxybutanoyl-CoA. (S)-3-Hydroxybutanoyl-CoA <=> Crotonoyl-CoA + H2O (R03026, EC 4.2.1.150, 4.2.1.17). Catalysed by enoyl-CoA hydratase: BN115_4290; short-chain-enoyl-CoA hydratase: BN115_3987, BN115_4379, BN115_4432, BN115_0979, BN115_0988, BN115_0444, BN115_0638, BN115_1036, BN115_1454, BN115_1175, BN115_2964, BN115_4475; 3-hydroxyacyl-CoA dehydrogenase / enoyl-CoA hydratase / 3-hydroxybutyryl-CoA epimerase: BN115_1696.
* (S)-3-Hydroxybutanoyl-CoA <=> Acetoacetyl-CoA. (S)-3-Hydroxybutanoyl-CoA + NAD+ <=> Acetoacetyl-CoA + NADH + H+ (R01975, EC 1.1.1.35). Catalysed by 3-hydroxyacyl-CoA dehydrogenase / enoyl-CoA hydratase / 3-hydroxybutyryl-CoA epimerase: BN115_1696; 3-hydroxyacyl-CoA dehydrogenase: BN115_1694.
* (S)-3-Hydroxybutanoyl-CoA <=> Acetoacetyl-CoA. (S)-3-Hydroxybutanoyl-CoA + NADP+ <=> Acetoacetyl-CoA + NADPH + H+ (R01976, EC 1.1.1.157). Catalysed by 3-hydroxybutyryl-CoA dehydrogenase: BN115_0403, BN115_2676, paaH (BN115_4259).
* (S)-3-Hydroxybutanoyl-CoA <=> (R)-3-Hydroxybutanoyl-CoA (R03276, EC 5.1.2.3). Catalysed by 3-hydroxyacyl-CoA dehydrogenase / enoyl-CoA hydratase / 3-hydroxybutyryl-CoA epimerase: BN115_1696.
* (R)-3-Hydroxybutanoyl-CoA <=> Acetoacetyl-CoA. (R)-3-Hydroxybutanoyl-CoA + NADP+ <=> Acetoacetyl-CoA + NADPH + H+ (R01977, EC 1.1.1.36). Catalysed by acetoacetyl-CoA reductase: phbB (BN115_3318).
* (R)-3-Hydroxybutanoyl-CoA <=> Crotonoyl-CoA. (R)-3-Hydroxybutanoyl-CoA <=> Crotonoyl-CoA + H2O (R03027, EC 4.2.1.55). Catalysed by 3-hydroxybutyryl-CoA dehydratase: BN115_1094, BN115_2969.
* (R)-3-Hydroxybutanoyl-CoA <=> Poly-beta-hydroxybutyrate. n (R)-3-Hydroxybutanoyl-CoA <=> Poly-beta-hydroxybutyrate + n CoA (R04254, EC 2.3.1.304). Catalysed by poly[(R)-3-hydroxyalkanoate] polymerase subunit PhaC: phbC (BN115_3319).
* Poly-beta-hydroxybutyrate <=> (R)-3-((R)-3-Hydroxybutanoyloxy)butanoate. Poly-beta-hydroxybutyrate + H2O <=> Poly[(R)-3-hydroxybutanoate]x + (R)-3-((R)-3-Hydroxybutanoyloxy)butanoate (R05118, EC 3.1.1.75). Catalysed by poly(3-hydroxybutyrate) depolymerase: BN115_3455.
* 4-Hydroxybutanoic acid <=> Succinate semialdehyde. 4-Hydroxybutanoic acid + NAD+ <=> Succinate semialdehyde + NADH + H+ (R01644, EC 1.1.1.61). Catalysed by 4-hydroxybutyrate dehydrogenase: gbd (BN115_1435); 4-hydroxybutyrate dehydrogenase / sulfolactaldehyde 3-reductase: BN115_3759.
* Maleic acid <=> Fumarate (R01087, EC 5.2.1.1). Catalysed by maleate isomerase: maiA (BN115_1681), maiA (BN115_0257), BN115_0552, BN115_0924, BN115_1484.
* Succinyl-CoA <=> Succinate. Succinyl-CoA + Acetate <=> Acetyl-CoA + Succinate (R10343, EC 2.8.3.18). Catalysed by succinyl-CoA:acetate CoA-transferase: BN115_1763.
* meso-2,3-Butanediol <=> (R)-Acetoin. meso-2,3-Butanediol + NAD+ <=> (R)-Acetoin + NADH + H+ (R10505, EC 1.1.1.-). Catalysed by meso-butanediol dehydrogenase / (S,S)-butanediol dehydrogenase / diacetyl reductase: BN115_1650, BN115_2422.

## Compounds on the reference map, across all species
Pyruvate; Acetyl-CoA; L-Glutamate; 2-Oxoglutarate; Succinate; Succinyl-CoA; Fumarate; Methanol; Butanoyl-CoA; Acetoacetate; Acetone; Succinate semialdehyde; Butanoic acid; Acetoacetyl-CoA; 4-Aminobutanoate; (S)-3-Hydroxy-3-methylglutaryl-CoA; (R)-Malate; Diacetyl; (R)-Acetoin; Crotonoyl-CoA; 4-Hydroxybutanoic acid; (R)-3-Hydroxybutanoate; (S)-3-Hydroxybutanoyl-CoA; Maleic acid; Butanal; (S)-Acetoin; Propan-2-ol; Vinylacetyl-CoA; Glutaconyl-1-CoA; Butanoylphosphate; 2-Hydroxyglutarate; (R,R)-Butane-2,3-diol; (S,S)-Butane-2,3-diol; 2-Hydroxyglutaryl-CoA; (R)-3-Hydroxybutanoyl-CoA; (R)-3-((R)-3-Hydroxybutanoyloxy)butanoate; (S)-2-Acetolactate; 1-Butanol; Poly-beta-hydroxybutyrate; 3-Butynoate; 3-Butyn-1-al; 3-Butyn-1-ol; 4-Hydroxybutyryl-CoA; Methyl acetate; meso-2,3-Butanediol; Propane; Butane

## Modules complete in this genome
* GABA (gamma-Aminobutyrate) shunt (M00027)

## Related pathways
* Glycolysis / Gluconeogenesis; Citrate cycle (TCA cycle); Alanine, aspartate and glutamate metabolism; Arginine and proline metabolism; Pyruvate metabolism; Vitamin B6 metabolism
